KBase model GCF_000967305.2: Glycine, serine and threonine metabolism
Organism: Alcaligenes faecalis
20 reactions and 28 genes.
The model file names no subsystems; reactions are grouped by the subsystem or pathway that their identifiers have in BiGG, VMH, KEGG or MetaCyc, so a group may be only a fragment of its pathway.

- ATP + L-Aspartate <-> ADP + 4-Phospho-L-aspartate in the cytosol. ATP:L-aspartate 4-phosphotransferase (EC 2.7.2.4), encoded by UZ73_RS05760.
- NADPH + H+ + 4-Phospho-L-aspartate -> NADP + Phosphate + L-Aspartate4-semialdehyde in the cytosol. L-Aspartate-4-semialdehyde:NADP+ oxidoreductase (phosphorylating) (EC 1.2.1.11), encoded by asd [UZ73_RS01020].
- NAD + L-Homoserine <-> NADH + H+ + L-Aspartate4-semialdehyde in the cytosol. L-Homoserine:NAD+ oxidoreductase (EC 1.1.1.3), encoded by UZ73_RS05050.
- NADP + L-Homoserine <-> NADPH + H+ + L-Aspartate4-semialdehyde in the cytosol. L-Homoserine:NADP+ oxidoreductase (EC 1.1.1.3), encoded by UZ73_RS05050.
- ATP + Glycerate <-> ADP + H+ + 3-Phosphoglycerate in the cytosol. ATP:(R)-glycerate 3-phosphotransferase (EC 2.7.1.31), encoded by UZ73_RS07840.
- NAD + 3-Phosphoglycerate <-> NADH + H+ + 3-Phosphonooxypyruvate in the cytosol. 3-Phospho-D-glycerate:NAD+ 2-oxidoreductase (EC 1.1.1.95), encoded by serA [UZ73_RS07385] and UZ73_RS18715 and UZ73_RS12005 and UZ73_RS02915 and UZ73_RS16560.
- 2-Oxoglutarate + phosphoserine <-> L-Glutamate + 3-Phosphonooxypyruvate in the cytosol. 3-Phosphoserine:2-oxoglutarate aminotransferase (EC 2.6.1.52), encoded by serC [UZ73_RS02400] and serC [UZ73_RS04420].
- H2O + O2 + Sarcosine -> H2O2 + Glycine + Formaldehyde in the cytosol. Sarcosine:oxygen oxidoreductase (demethylating) (EC 1.5.3.1), encoded by UZ73_RS18310.
- H2O + Glycine + 5-10-Methylenetetrahydrofolate <-> L-Serine + Tetrahydrofolate in the cytosol. 5,10-Methylenetetrahydrofolate:glycine hydroxymethyltransferase (EC 2.1.2.1), encoded by UZ73_RS04430 and glyA [UZ73_RS04415] and glyA [UZ73_RS13960].
- L-Serine + Indoleglycerol phosphate -> H2O + L-Tryptophan + Glyceraldehyde3-phosphate in the cytosol. L-serine hydro-lyase [adding 1-C-(indol-3-yl)glycerol 3-phosphate; L-tryptophan and glyceraldehyde-3-phosphate-forming] (EC 4.2.1.20), encoded by trpA [UZ73_RS03400] and trpB [UZ73_RS03405].
- Tetrahydrofolate + S-Aminomethyldihydrolipoylprotein -> NH3 + 5-10-Methylenetetrahydrofolate + Dihydrolipolprotein in the cytosol. S-aminomethyldihydrolipoylprotein:(6S)-tetrahydrofolate aminomethyltransferase (ammonia-forming) (EC 2.1.2.10), encoded by gcvH [UZ73_RS07900].
- NAD + Dihydrolipolprotein <-> NADH + H+ + Lipoylprotein in the cytosol. dihydrolipoylprotein:NAD+ oxidoreductase (EC 1.8.1.4), encoded by UZ73_RS00545 or gcvH [UZ73_RS07900] or gcvH [UZ73_RS07900].
- ATP + L-Homoserine <-> ADP + H+ + O-Phospho-L-homoserine in the cytosol. ATP:L-homoserine O-phosphotransferase (EC 2.7.1.39), encoded by UZ73_RS01100.
- H2O + O-Phospho-L-homoserine -> Phosphate + L-Threonine in the cytosol. O-phospho-L-homoserine phosphate-lyase (adding water;L-threonine-forming) (EC 4.2.3.1, 4.2.99.2), encoded by thrC [UZ73_RS05045].
- L-Threonine -> NH3 + 2-Oxobutyrate in the cytosol. L-threonine ammonia-lyase (2-oxobutanoate-forming) (EC 4.3.1.19), encoded by UZ73_RS10835 or ilvA [UZ73_RS13220] or UZ73_RS18205.
- H2O + phosphoserine -> Phosphate + L-Serine in the cytosol. O-phospho-L-serine phosphohydrolase (EC 3.1.3.3), encoded by UZ73_RS06460 and UZ73_RS16080 and serB [UZ73_RS03550].
- D-Serine -> NH3 + Pyruvate in the cytosol. D-serine ammonia-lyase (EC 4.3.1.18), encoded by UZ73_RS18295.
- NAD + Choline <-> NADH + H+ + Betaine aldehyde in the cytosol. choline dehydrogenase (EC 1.1.1.1), encoded by UZ73_RS04060.
- H2O + NAD + Betaine aldehyde -> NADH + 2 H+ + BET in the cytosol. p-cumic alcohol:NAD+ oxidoreductase (EC 1.2.1.8), encoded by UZ73_RS11440.
- H2O + NADP + Betaine aldehyde -> NADPH + 2 H+ + BET in the cytosol. p-Cumic alcohol:NADP+ oxidoreductase (EC 1.2.1.8), encoded by UZ73_RS11440.

Genes: UZ73_RS11440, UZ73_RS00545, gcvH, UZ73_RS05760, UZ73_RS07840, UZ73_RS04430, glyA, UZ73_RS18310, UZ73_RS05050, asd, UZ73_RS10835, ilvA, UZ73_RS18205, UZ73_RS01100, UZ73_RS06460, UZ73_RS16080, serB, thrC, serA, UZ73_RS18715, UZ73_RS12005, UZ73_RS02915, UZ73_RS16560, UZ73_RS18295, UZ73_RS04060, trpA, trpB, serC